Butanoate metabolism in Bartonella vinsonii subsp. berkhoffii (strain Winnie)
Subsystem of Path2Models BMID000000142271, a genome-scale metabolic model of Bartonella vinsonii subsp. berkhoffii (strain Winnie). It holds 4 reactions and 10 genes.
The model assigns no subsystems; reactions are grouped by the KEGG pathway of their KEGG reaction, so a group may be only a fragment of its pathway. Arrows are two-way because the pipeline did not curate directions.

reaction | equation | compartment | EC | gene rule | PMID
MNXR35686_i: Succinate:ubiquinone oxidoreductase | succinate(2-) + Ubiquinone ⇌ Ubiquinol + fumarate(2-) | intracellular | 1.3.5.1 | BVwin_14290 or BVwin_14300 or BVwin_14310 or BVwin_14320 | -
MNXR392_i: pyruvate:pyruvate acetaldehydetransferase (decarboxylating) | H(+) + 2 pyruvate ⇌ CO(2) + 2-acetyllactate | intracellular | 2.2.1.6, 4.1.3.18 | BVwin_06270 | -
MNXR56605_i: pyruvate:ferredoxin 2-oxidoreductase (CoA-acetylating) | H(+) + CO(2) + reduced ferredoxin + acetyl-CoA(4-) ⇌ CoA + oxidized ferredoxin + pyruvate | intracellular | 1.2.7.-, 1.2.7.1 | BVwin_05140 or BVwin_05150 or BVwin_05160 or BVwin_05170 or BVwin_15070 | -
MNXR4175_i: Acetyl-CoA:formate C-acetyltransferase | CoA + pyruvate ⇌ acetyl-CoA(4-) + formate | intracellular | 1.97.1.4, 2.3.1.54 | BVwin_05140 or BVwin_05150 or BVwin_05160 or BVwin_05170 or BVwin_15070 | -

Genes: BVwin_06270, BVwin_05140, BVwin_05150, BVwin_05160, BVwin_05170, BVwin_15070, BVwin_14290, BVwin_14300, BVwin_14310, BVwin_14320